Thiamine metabolism - Streptomyces sp. CNQ-509
KEGG pathway strc00730
Organism: Streptomyces sp. CNQ-509 (Prokaryotes > Bacteria > Actinomycetota > Streptomyces)
Projected from a reference pathway through KEGG orthologs, so not all of it need apply to this organism.
Class: Metabolism > Metabolism of cofactors and vitamins

[Thiamine biosynthesis, prokaryotes, AIR (+ DXP/glycine) => TMP/TPP (module M00895, partly present)]
(1) Sulfur-carrier protein => Adenylyl-[sulfur-carrier protein]. Reaction R07459. No gene is listed for this step.
(2) Adenylyl-[sulfur-carrier protein] => Thiocarboxy-[sulfur-carrier protein]. Reaction R07461. No gene is listed for this step.
(3) New starting compound: Glycine => Iminoglycine. Glycine + Oxygen <=> Iminoglycine + Hydrogen peroxide (R07463, EC 1.4.3.19). Catalysed by glycine oxidase: AA958_06640.
(4) 1-Deoxy-D-xylulose 5-phosphate + Iminoglycine + Thiocarboxy-[sulfur-carrier protein] => 2-[(2R,5Z)-2-Carboxy-4-methylthiazol-5(2H)-ylidene]ethyl phosphate. 1-Deoxy-D-xylulose 5-phosphate + Iminoglycine + Thiocarboxy-[sulfur-carrier protein] <=> 2-[(2R,5Z)-2-Carboxy-4-methylthiazol-5(2H)-ylidene]ethyl phosphate + Sulfur-carrier protein + 2 H2O (R10247, EC 2.8.1.10). Catalysed by thiazole synthase: AA958_06650.
(5) 2-[(2R,5Z)-2-Carboxy-4-methylthiazol-5(2H)-ylidene]ethyl phosphate => 2-(2-Carboxy-4-methylthiazol-5-yl)ethyl phosphate. Reaction R09977. No gene is listed for this step.
(6) New starting compound: Aminoimidazole ribotide => 4-Amino-2-methyl-5-(phosphooxymethyl)pyrimidine. Aminoimidazole ribotide + S-Adenosyl-L-methionine <=> 4-Amino-2-methyl-5-(phosphooxymethyl)pyrimidine + 5'-Deoxyadenosine + L-Methionine + Formate + CO (R03472, EC 4.1.99.17). Catalysed by phosphomethylpyrimidine synthase: AA958_15870.
(7) 4-Amino-2-methyl-5-(phosphooxymethyl)pyrimidine => 4-Amino-5-hydroxymethyl-2-methylpyrimidine diphosphate. ATP + 4-Amino-2-methyl-5-(phosphooxymethyl)pyrimidine <=> ADP + 4-Amino-5-hydroxymethyl-2-methylpyrimidine diphosphate (R04509, EC 2.7.4.7). Catalysed by hydroxymethylpyrimidine/phosphomethylpyrimidine kinase: AA958_25790.
(8) 4-Amino-5-hydroxymethyl-2-methylpyrimidine diphosphate + 2-(2-Carboxy-4-methylthiazol-5-yl)ethyl phosphate => Thiamin monophosphate. 4-Amino-5-hydroxymethyl-2-methylpyrimidine diphosphate + 2-(2-Carboxy-4-methylthiazol-5-yl)ethyl phosphate <=> Thiamin monophosphate + Diphosphate + CO2 (R10712, EC 2.5.1.3). Catalysed by thiamine-phosphate pyrophosphorylase: AA958_06625.
(9) Thiamin monophosphate => Thiamin diphosphate. ATP + Thiamin monophosphate <=> ADP + Thiamin diphosphate (R00617, EC 2.7.4.16). Catalysed by thiamine-monophosphate kinase: AA958_25785.

[Thiamine salvage pathway, HMP/HET => TMP (module M00899, partly present)]
(1) 5-(2-Hydroxyethyl)-4-methylthiazole => 4-Methyl-5-(2-phosphooxyethyl)thiazole. Reaction R04448. No gene is listed for this step.
(2) New starting compound: 4-Amino-5-hydroxymethyl-2-methylpyrimidine => 4-Amino-2-methyl-5-(phosphooxymethyl)pyrimidine. ATP + 4-Amino-5-hydroxymethyl-2-methylpyrimidine <=> ADP + 4-Amino-2-methyl-5-(phosphooxymethyl)pyrimidine (R03471, EC 2.7.1.49). Catalysed by hydroxymethylpyrimidine/phosphomethylpyrimidine kinase: AA958_25790.
(3) 4-Amino-2-methyl-5-(phosphooxymethyl)pyrimidine => 4-Amino-5-hydroxymethyl-2-methylpyrimidine diphosphate. Reaction R04509 (AA958_25790), as in step 7 of module M00895.
(4) 4-Amino-5-hydroxymethyl-2-methylpyrimidine diphosphate + 4-Methyl-5-(2-phosphooxyethyl)thiazole => Thiamin monophosphate. 4-Amino-5-hydroxymethyl-2-methylpyrimidine diphosphate + 4-Methyl-5-(2-phosphooxyethyl)thiazole <=> Diphosphate + Thiamin monophosphate (R03223, EC 2.5.1.3). Catalysed by thiamine-phosphate pyrophosphorylase: AA958_06625.

[Further reactions]
Thiamin monophosphate => Thiamine. Thiamin monophosphate + H2O <=> Thiamine + Orthophosphate (R02135, EC 3.1.3.100). Catalysed by ribosome biogenesis GTPase / thiamine phosphate phosphatase: AA958_23580, AA958_28180.
Thiamin diphosphate => Thiamin monophosphate. Thiamin diphosphate + H2O <=> Thiamin monophosphate + Orthophosphate (R00615, EC 3.6.1.-). Catalysed by ribosome biogenesis GTPase / thiamine phosphate phosphatase: AA958_23580, AA958_28180.
Thiamin diphosphate => Thiamin triphosphate. Thiamin diphosphate + ADP <=> Thiamin triphosphate + AMP (R11319, EC 2.7.4.3). Catalysed by adenylate kinase: AA958_21280.
D-Glyceraldehyde 3-phosphate + Pyruvate => 1-Deoxy-D-xylulose 5-phosphate. Pyruvate + D-Glyceraldehyde 3-phosphate <=> 1-Deoxy-D-xylulose 5-phosphate + CO2 (R05636, EC 2.2.1.7). Catalysed by 1-deoxy-D-xylulose-5-phosphate synthase: AA958_24380, AA958_27820.
[Enzyme]-cysteine + L-Cysteine => [Enzyme]-S-sulfanylcysteine. [Enzyme]-cysteine + L-Cysteine <=> [Enzyme]-S-sulfanylcysteine + L-Alanine (R07460, EC 2.8.1.7). Catalysed by cysteine desulfurase: AA958_06865, AA958_18735, AA958_25440.

[Compounds on the reference map, across all species]
NAD+; Pyridoxal phosphate; Pyruvate; Glycine; Thiamin diphosphate; L-Tyrosine; L-Cysteine; D-Glyceraldehyde 3-phosphate; Thiamine; Thiamin monophosphate; 4-Amino-5-hydroxymethyl-2-methylpyrimidine; Thiamine acetic acid; Thiamin triphosphate; Aminoimidazole ribotide; 5-(2-Hydroxyethyl)-4-methylthiazole; 4-Methyl-5-(2-phosphooxyethyl)thiazole; 4-Amino-2-methyl-5-(phosphooxymethyl)pyrimidine; 4-Amino-5-hydroxymethyl-2-methylpyrimidine diphosphate; Thiamine aldehyde; 1-Deoxy-D-xylulose 5-phosphate; Iminoglycine; Sulfur-carrier protein; [Enzyme]-cysteine; [Enzyme]-S-sulfanylcysteine; Adenylyl-[sulfur-carrier protein]; Thiocarboxy-[sulfur-carrier protein]; N-Formyl-4-amino-5-aminomethyl-2-methylpyrimidine; 2-[(2R,5Z)-2-Carboxy-4-methylthiazol-5(2H)-ylidene]ethyl phosphate; 2-(2-Carboxy-4-methylthiazol-5-yl)ethyl phosphate; 4-Amino-5-aminomethyl-2-methylpyrimidine; ADP-5-ethyl-4-methylthiazole-2-carboxylate

[Related pathways]
Glycolysis / Gluconeogenesis; Purine metabolism; Glycine, serine and threonine metabolism; Cysteine and methionine metabolism; Phenylalanine, tyrosine and tryptophan biosynthesis; Vitamin B6 metabolism
